Glycerophospholipid metabolism in Listeria monocytogenes serotype 4b str. F2365
Subsystem of 265669.9 (emmamglass/PATHGENN), a genome-scale metabolic model of Listeria monocytogenes serotype 4b str. F2365. It holds 16 reactions and 20 genes.
The model file names no subsystems; reactions are grouped by the subsystem or pathway that their identifiers have in BiGG, VMH, KEGG or MetaCyc, so a group may be only a fragment of its pathway.
Gene identifiers with a prefix, such as euz:DVS28_a5011, appear to be sequence matches in KEGG and can belong to other species.

1. Glycerophosphodiester phosphodiesterase (Glycerophosphoethanolamine) (rxn29959_c), EC 3.1.4.2, 3.1.4.46
   Glycerophosphoethanolamine + H2O -> H+ + Glycerol-3-phosphate + Aminoethanol  (cytosol)
   Genes: euz:DVS28_a5011 or lmf:LMOf2365_0645 or lmf:LMOf2365_1309 or bcf:bcf_13095

2. CDPdiacylglycerol:sn-glycerol-3-phosphate 3-phosphatidyltransferase (rxn06045_c), EC 2.7.8.5
   Glycerol-3-phosphate + CDP-diacylglycerol <-> CMP + Phosphatidylglycerophosphate + H+  (cytosol)
   Genes: lmo:lmo1396

3. Phosphatidylglycerophosphate phosphohydrolase (rxn06080_c), EC 3.1.3.27
   H2O + Phosphatidylglycerophosphate <-> Phosphate + Phosphatidylglycerol  (cytosol)
   Genes: bpu:BPUM_2891

4. cardiolipin synthase (rxn07267_c), EC 2.7.8.-
   2 Phosphatidylglycerol <-> Cardiolipin + Glycerol  (cytosol)
   Genes: lmf:LMOf2365_0008 or anr:Ana3638_18280 or xph:XppCFBP6546_13635 or lmo:lmo2503

5. Phosphatidylglycerol cholinephosphohydrolase (rxn06079_c), EC 3.1.4.3
   Phosphatidylglycerol + H2O <-> H+ + Glycerol-3-phosphate + 1,2-Diacyl-sn-glycerol  (cytosol)
   Genes: lmox:AX24_13635

6. Geranylgeranyl Diphosphate:Sn-Glyceryl Phosphate Geranylgeranyltransferase (rxn11998_c), EC 2.5.1.41
   Glycerol-3-phosphate + Geranylgeranyl diphosphate -> sn-3-O-(Geranylgeranyl)glycerol 1-phosphate + PPi + H+  (cytosol)
   Genes: mez:Mtc_2486

7. RXN-6841 (rxn28327_c), EC 1.1.5.3, 1.1.99.5
   FAD + Glycerol-3-phosphate <-> FADH2 + Glycerone-phosphate  (cytosol)
   Genes: lmf:LMOf2365_1310

8. 1.1.1.8-RXN (rxn37873_c), EC 1.1.1.94
   NAD + Glycerol-3-phosphate <-> NADH + H+ + Glycerone-phosphate  (cytosol)
   Genes: lmf:LMOf2365_1965

9. Glycerol-3-Phosphate Dehydrogenase (Nad(P)+)-(Nadp) (rxn31786_c), EC 1.1.1.94
   NADP + Glycerol-3-phosphate <-> NADPH + H+ + Glycerone-phosphate  (cytosol)
   Genes: lmf:LMOf2365_1965

10. CTP:sn-glycerol-3-phosphate cytidylyltransferase (rxn00621_c), EC 2.7.7.39
   CTP + Glycerol-3-phosphate <-> CDPglycerol + PPi  (cytosol)
   Genes: lmf:LMOf2365_1105

11. Phosphatidylethanolamine Ethanolaminephosphohydrolase (rxn06087_c), EC 3.1.4.3
   Phosphatidylethanolamine + H2O <-> Phosphoethanolamine + H+ + 1,2-Diacyl-sn-glycerol  (cytosol)
   Genes: lmox:AX24_13635

12. Ethanolamine Ammonia-Lyase (Acetaldehyde-Forming) (rxn00539_c), EC 4.3.1.7
   Aminoethanol -> Acetaldehyde + NH3  (cytosol)
   Genes: lmo:lmo1175 or lmf:LMOf2365_1186 or lmf:LMOf2365_1184

13. Phosphatidylethanolamine phosphatidohydrolase (rxn06086_c), EC 3.1.4.4
   H2O + Phosphatidylethanolamine <-> H+ + Aminoethanol + 1,2-diacyl-sn-glycerol 3-phosphate  (cytosol)
   Genes: pprf:DPRO_1097

14. Phosphatidylcholine phosphatidohydrolase (rxn05963_c), EC 3.1.4.4
   Lecithin + H2O <-> H+ + Choline + 1,2-diacyl-sn-glycerol 3-phosphate  (cytosol)
   Genes: pprf:DPRO_1097

15. CTP:phosphatidate cytidyltransferase (rxn06043_c), EC 2.7.7.41
   CTP + 1,2-diacyl-sn-glycerol 3-phosphate <-> PPi + CDP-diacylglycerol  (cytosol)
   Genes: lmf:LMOf2365_1333

16. Sn-Glycero-3-Phosphocholine Glycerophosphohydrolase (rxn33398_c), EC 3.1.4.2, 3.1.4.46
   Glycerophosphocholine + H2O -> Choline + H+ + Glycerol-3-phosphate  (cytosol)
   Genes: euz:DVS28_a5011 or lmf:LMOf2365_0645 or lmf:LMOf2365_1309 or bcf:bcf_13095

Genes: lmo:lmo1396, lmo:lmo1175, lmf:LMOf2365_1186, lmf:LMOf2365_1184, lmf:LMOf2365_0008, anr:Ana3638_18280, xph:XppCFBP6546_13635, lmo:lmo2503, euz:DVS28_a5011, lmf:LMOf2365_0645, lmf:LMOf2365_1309, bcf:bcf_13095, lmox:AX24_13635, bpu:BPUM_2891, mez:Mtc_2486, pprf:DPRO_1097, lmf:LMOf2365_1310, lmf:LMOf2365_1965, lmf:LMOf2365_1105, lmf:LMOf2365_1333